folate polyglutamylation in an organism or community that the file does not name
Subsystem of ecoli_k12_genome (kshitijtandon/fisabio-gapseq-workshop), a genome-scale metabolic model of an organism or community that the file does not name. It holds 7 reactions and 2 genes.

1. 7,8-dihydropteroate:L-glutamate ligase (ADP-forming) (rxn01603_c0), EC 6.3.2.12
   ATP + L-Glutamate + Dihydropteroate => Phosphate + H+ + ADP + Dihydrofolate  (cytosol)
   Genes: NP_416818.1

2. Tetrahydrofolate:L-glutamate gamma-ligase (ADP-forming) (rxn00689_c0), EC 6.3.2.17
   ATP + L-Glutamate + Tetrahydrofolate => Phosphate + H+ + ADP + THF-L-glutamate  (cytosol)
   Genes: NP_416818.1

3. Formate:tetrahydrofolate ligase (ADP-forming) (rxn00690_c0), EC 6.3.4.3
   ATP + Formate + Tetrahydrofolate => Phosphate + ADP + 10-Formyltetrahydrofolate  (cytosol)

4. 10-Formyltetrahydrofolate:L-glutamate ligase (ADP-forming) (rxn01210_c0), EC 6.3.2.12
   ATP + L-Glutamate + 10-Formyltetrahydrofolate => Phosphate + H+ + ADP + 10-Formyl-THF-L-glutamate  (cytosol)
   Genes: NP_416818.1

5. 10-Formyltetrahydrofolyl L-glutamate:L-glutamate gamma-ligase (ADP-forming) (rxn06882_c0), EC 6.3.2.17
   ATP + L-Glutamate + 10-Formyl-THF-L-glutamate => Phosphate + H+ + ADP + 10-Formyl-THF-polyglutamate  (cytosol)
   Genes: NP_416818.1

6. 5,10-Methylenetetrahydrofolate:glycine hydroxymethyltransferase (rxn00692_c0), EC 2.1.2.1
   H2O + Glycine + 5-10-Methylenetetrahydrofolate <=> L-Serine + Tetrahydrofolate  (cytosol)
   Genes: NP_417046.1

7. 5,10-methylenetetrahydromethanopterin:glycine hydroxymethyltransferase (rxn15964_c0), EC 2.1.2.1
   L-Serine + H4MPT => H2O + Glycine + 5,10-Methylenetetrahydromethanopterin  (cytosol)
   Genes: NP_417046.1

Genes: NP_416818.1, NP_417046.1